One subsystem of AGORA2 Bacillus cereus BAG3O 2, a genome-scale metabolic model of Bacillus cereus BAG3O 2, version 2.01: 7 reactions and 21 genes.

- 2 S-Adenosyl-L-methionine + dTDP-3-amino-3,4,6-trideoxy-alpha-D-glucose <-> 2 S-Adenosyl-L-homocysteine + dTDP-alpha-D-desosamine + 2 H+ in the cytosol. S-adenosyl-L-methionine:dTDP-3-amino-3,4,6-trideoxy-alpha-D-glucopyranose 3-N,N-dimethyltransferase, encoded by WP_000444386.1 or IE1_RS21765.
- S-Adenosyl-L-methionine + dTDP-4-oxo-2,6-dideoxy-L-mannose <-> S-Adenosyl-L-homocysteine + dTDP-3-methyl-4-oxo-2,6-dideoxy-L-glucose + H+ in the cytosol. S-adenosyl-L-methionine:dTDP-4-oxo-2,6-dideoxy-L-mannose methyltransferase, encoded by IE1_RS21765 or WP_000444386.1.
- CDP-3,6-dideoxy-D-glucose <-> CDP-3,6-dideoxy-D-mannose in the cytosol. CDP-3,6-dideoxy-D-glucose 2-epimerase, encoded by WP_000140145.1 or IE1_RS01885.
- ADP + D-Glucose 1-phosphate + H+ <-> ADP alpha-D-glucoside(2-) + phosphate in the cytosol. ADP:glucose-1-phosphate adenylyltransferase, encoded by WP_000029484.1.
- dTTP + D-Glucose 1-phosphate + H+ -> dTDP-glucose(2-) + Diphosphate in the cytosol. Glucose-1-Phosphate Thymidylyltransferase (EC 2.7.7.24), encoded by WP_000676042.1 or IE1_RS01560 or IE1_RS27570 or WP_000676105.1 or IE1_RS21735. MetaNetX MNXR69063.
- dTDP-glucose(2-) -> dTDP-4-dehydro-6-deoxy-alpha-D-glucose(2-) + H2O in the cytosol. DTDPglucose 4, 6-Dehydratase (EC 4.2.1.46), encoded by WP_000770929.1 or IE1_RS25325 or IE1_RS15265 or IE1_RS01570 or WP_000689417.1 or WP_000866932.1 or IE1_RS21725 or WP_001024169.1 or IE1_RS27580. MetaNetX MNXR5009.
- ATP + alpha-D-Ribose 5-phosphate <-> ADP + H+ + D-Ribose 1,5-bisphosphate in the cytosol. ATP:D-ribose-5-phosphate 1-phosphotransferase, encoded by IE1_RS01195 or WP_000280859.1.

Genes: WP_000444386.1, IE1_RS21765, WP_000140145.1, IE1_RS01885, WP_000029484.1, WP_000676042.1, IE1_RS01560, IE1_RS27570, WP_000676105.1, IE1_RS21735, IE1_RS01195, WP_000280859.1, WP_000770929.1, IE1_RS25325, IE1_RS15265, IE1_RS01570, WP_000689417.1, WP_000866932.1, IE1_RS21725, WP_001024169.1, IE1_RS27580

Subsystem: Nucleotide sugar metabolism